1196163.3 (emmamglass/PATHGENN): Aminobenzoate degradation
Organism: Listeria monocytogenes serotype 1/2b str. 10-0810
6 reactions and 10 genes.
The model file names no subsystems; reactions are grouped by the subsystem or pathway that their identifiers have in BiGG, VMH, KEGG or MetaCyc, so a group may be only a fragment of its pathway.
Gene identifiers with a prefix, such as lmoz:LM1816_18530, appear to be sequence matches in KEGG and can belong to other species.

1. Acylamide aminohydrolase (rxn03869_c), EC 3.5.1.4
   Benzamide + H2O → Benzoate + NH3  (cytosol)
   Genes: lmoz:LM1816_18530 or lmc:Lm4b_02570 or fbt:D770_25305 or lagg:B0E33_10030

2. vanillin:NAD oxidoreductase (rxn03969_c), EC 1.2.1.67
   Vanillin + H2O + NAD ⇌ Vanillate + NADH + 2 H+  (cytosol)
   Genes: pstg:E8M01_18255 or phr:C6569_00880

3. 4-Nitrophenylphosphatase (rxn27618_c), EC 3.1.3.1, 3.1.3.2, 3.1.3.41
   4-Nitrophenyl phosphate + H2O ⇌ PNP + Phosphate  (cytosol)
   Genes: salr:FQU85_09145 or lmf:LMOf2365_2375

4. Benzoyl phosphate phosphohydrolase (rxn01034_c), EC 3.6.1.7
   Benzoyl phosphate + H2O → Phosphate + H+ + Benzoate  (cytosol)
   Genes: lmo:lmo1381

5. rxn07541 (rxn07541_c), EC 1.7.1.-
   o-Nitrobenzoate + 2 NADPH + 2 H+ ⇌ o-Hydroxylaminobenzoate + H2O + 2 NADP  (cytosol)
   Genes: ag:BAF56676

6. Anthranilate,Nadph:Oxygen Oxidoreductase (1,2-Hydroxylating, Deaminating, Decarboxylating) (rxn00595_c), EC 1.14.12.1
   NADPH + O2 + 3 H+ + Anthranilate → NADP + CO2 + NH3 + Catechol  (cytosol)